One subsystem of Lactobacillus rhamnosus strain 943_LRHA (Tjmoutinho/Lactobacillus), a genome-scale metabolic model of Lacticaseibacillus rhamnosus: 3 reactions and 3 genes.
The model file names no subsystems; reactions are grouped by the subsystem or pathway that their identifiers have in BiGG, VMH, KEGG or MetaCyc, so a group may be only a fragment of its pathway.

reaction | equation | compartment | EC | gene rule | PMID
(R)-Acetoin racemase | ACTN <-> (S)-Acetoin | cytosol | 5.1.2.4 | 47715__SBML_DOTvSBML_DOT__peg_._1807 | -
rxn02527 | NADH + H+ + Butanal <-> NAD + n-Butanol | cytosol | 1.1.1.- | 47715__SBML_DOTvSBML_DOT__peg_._1317 | -
Acetoacetate:CoA ligase (AMP-forming) | ATP + CoA + Acetoacetate -> PPi + AMP + H+ + Acetoacetyl-CoA | cytosol | 6.2.1.16 | 47715__SBML_DOTvSBML_DOT__peg_._403 | -

Genes: 47715__SBML_DOTvSBML_DOT__peg_._1807, 47715__SBML_DOTvSBML_DOT__peg_._1317, 47715__SBML_DOTvSBML_DOT__peg_._403

Subsystem: Butanoate metabolism